Biosynthesis of cofactors - Nilaparvata lugens (brown planthopper)
KEGG pathway nlu01240
Organism: Nilaparvata lugens (brown planthopper) (Eukaryotes > Animals > Insects > other Insecta)
The steps and any description are KEGG's general ones. This genome's genes are matched to them by orthology.
Class: Pathway map

[Ubiquinone biosynthesis, eukaryotes, 4-hydroxybenzoate + polyprenyl-PP => ubiquinone (module M00128, complete in this genome)]
1) 4-Hydroxybenzoate + all-trans-Polyprenyl diphosphate => 4-Hydroxy-3-polyprenylbenzoate. all-trans-Polyprenyl diphosphate + 4-Hydroxybenzoate <=> 4-Hydroxy-3-polyprenylbenzoate + Diphosphate (R05000, EC 2.5.1.39). Catalysed by 4-hydroxybenzoate polyprenyltransferase: Coq2 (111044234).
2) 4-Hydroxy-3-polyprenylbenzoate => 3,4-Dihydroxy-5-polyprenylbenzoate. 4-Hydroxy-3-polyprenylbenzoate + 2 Reduced [2Fe-2S] ferredoxin + Oxygen + 2 H+ <=> 3,4-Dihydroxy-5-polyprenylbenzoate + 2 Oxidized [2Fe-2S] ferredoxin + H2O (R08770, EC 1.14.15.45). Catalysed by 4-hydroxy-3-polyprenylbenzoate 5-hydroxylase / 2-methoxy-6-polyprenylphenol 4-hydroxylase: Coq6 (111048784).
3) 3,4-Dihydroxy-5-polyprenylbenzoate => 3-Methoxy-4-hydroxy-5-polyprenylbenzoate. 3,4-Dihydroxy-5-polyprenylbenzoate + S-Adenosyl-L-methionine <=> 3-Methoxy-4-hydroxy-5-polyprenylbenzoate + S-Adenosyl-L-homocysteine (R08771, EC 2.1.1.114). Catalysed by polyprenyldihydroxybenzoate methyltransferase / 3-demethylubiquinol 3-O-methyltransferase: Coq3 (111046101).
4) 3-Methoxy-4-hydroxy-5-polyprenylbenzoate => 2-Polyprenyl-6-methoxyphenol. 3-Methoxy-4-hydroxy-5-polyprenylbenzoate <=> 2-Polyprenyl-6-methoxyphenol + CO2 (R08772, EC 4.1.1.130). Catalysed by 4-hydroxy-3-methoxy-5-polyprenylbenzoate decarboxylase: Coq4 (111055038).
5) 2-Polyprenyl-6-methoxyphenol => 2-Methoxy-6-all-trans-polyprenyl-1,4-benzoquinol. 2-Polyprenyl-6-methoxyphenol + 2 Reduced [2Fe-2S] ferredoxin + Oxygen + 2 H+ <=> 2-Methoxy-6-all-trans-polyprenyl-1,4-benzoquinol + 2 Oxidized [2Fe-2S] ferredoxin + H2O (R13426, EC 1.14.15.46). Catalysed by 4-hydroxy-3-polyprenylbenzoate 5-hydroxylase / 2-methoxy-6-polyprenylphenol 4-hydroxylase: Coq6.
6) 2-Methoxy-6-all-trans-polyprenyl-1,4-benzoquinol => 5-Methoxy-2-methyl-3-(all-trans-polyprenyl)benzene-1,4-diol. S-Adenosyl-L-methionine + 2-Methoxy-6-all-trans-polyprenyl-1,4-benzoquinol <=> S-Adenosyl-L-homocysteine + 5-Methoxy-2-methyl-3-(all-trans-polyprenyl)benzene-1,4-diol (R09737, EC 2.1.1.201). Catalysed by 2-methoxy-6-polyprenyl-1,4-benzoquinol methylase: Coq5 (111046023).
7) 5-Methoxy-2-methyl-3-(all-trans-polyprenyl)benzene-1,4-diol => 2-Polyprenyl-3-methyl-6-methoxy-1,4-benzoquinone. Reaction R13456. No gene is listed for this step.
8) 2-Polyprenyl-3-methyl-6-methoxy-1,4-benzoquinone => 2-Polyprenyl-3-methyl-5-hydroxy-6-methoxy-1,4-benzoquinone. 2-Polyprenyl-3-methyl-6-methoxy-1,4-benzoquinone + NADH + Oxygen <=> 2-Polyprenyl-3-methyl-5-hydroxy-6-methoxy-1,4-benzoquinone + NAD+ + H2O (R13408, EC 1.14.13.253). Catalysed by 3-demethoxyubiquinone 3-hydroxylase (NADH): Coq7 (111046073).
9) 2-Polyprenyl-3-methyl-5-hydroxy-6-methoxy-1,4-benzoquinone => Ubiquinone. 2-Polyprenyl-3-methyl-5-hydroxy-6-methoxy-1,4-benzoquinone + S-Adenosyl-L-methionine <=> Ubiquinone + S-Adenosyl-L-homocysteine (R08781, EC 2.1.1.64). Catalysed by polyprenyldihydroxybenzoate methyltransferase / 3-demethylubiquinol 3-O-methyltransferase: Coq3.

[Adenine ribonucleotide biosynthesis, IMP => ADP,ATP (module M00049, complete in this genome)]
1) IMP => N6-(1,2-Dicarboxyethyl)-AMP. GTP + IMP + L-Aspartate <=> GDP + Orthophosphate + N6-(1,2-Dicarboxyethyl)-AMP (R01135, EC 6.3.4.4). Catalysed by adenylosuccinate synthase: Adss (111046524).
2) N6-(1,2-Dicarboxyethyl)-AMP => AMP. N6-(1,2-Dicarboxyethyl)-AMP <=> Fumarate + AMP (R01083, EC 4.3.2.2). Catalysed by adenylosuccinate lyase: Adsl (111050464).
3) AMP => ADP. ATP + AMP <=> 2 ADP (R00127, EC 2.7.4.3). Catalysed by adenylate kinase: Ak2 (111049845), Ak1 (111055899), 111056976, 111062598, 120348701, 120355954; adenylate kinase: Ak6 (111058666). Alternatively: Nucleoside triphosphate + AMP <=> NDP + ADP (R00333, EC 2.7.4.10). Catalysed by nucleoside-triphosphate--adenylate kinase: 111048396, 120348850.
4) ADP => ATP. ATP + NDP <=> ADP + Nucleoside triphosphate (R00331, EC 2.7.4.6). Catalysed by nucleoside-diphosphate kinase: 111045508, nmdyn-D7 (111047491), awd (111048246).

[Pyrimidine ribonucleotide biosynthesis, UMP => UDP/UTP,CDP/CTP (module M00052, complete in this genome)]
1) UMP <=> UDP. ATP + UMP <=> ADP + UDP (R00158, EC 2.7.4.14). Catalysed by UMP-CMP kinase: Dak1 (111050900).
2) UDP <=> UTP. ATP + UDP <=> ADP + UTP (R00156, EC 2.7.4.6). Catalysed by nucleoside-diphosphate kinase: 111045508, nmdyn-D7, awd.
3) UTP => CTP. ATP + UTP + Ammonia <=> ADP + Orthophosphate + CTP (R00571, EC 6.3.4.2). Catalysed by CTP synthase: Ctps (111064314). Alternatively: ATP + UTP + L-Glutamine + H2O <=> ADP + Orthophosphate + CTP + L-Glutamate (R00573, EC 6.3.4.2). Catalysed by CTP synthase: Ctps.
4) CTP <=> CDP. ATP + CDP <=> ADP + CTP (R00570, EC 2.7.4.6). Catalysed by nucleoside-diphosphate kinase: 111045508, nmdyn-D7, awd.

[C1-unit interconversion, eukaryotes (module M00141, complete in this genome)]
1) Tetrahydrofolate => 5,10-Methylenetetrahydrofolate. 5,10-Methylenetetrahydrofolate + Glycine + H2O <=> Tetrahydrofolate + L-Serine (R00945, EC 2.1.2.1). Catalysed by glycine hydroxymethyltransferase: 111045950, Shmt (111058789).
2) 5,10-Methylenetetrahydrofolate <=> 5,10-Methenyltetrahydrofolate. 5,10-Methylenetetrahydrofolate + NADP+ <=> 5,10-Methenyltetrahydrofolate + NADPH (R01220, EC 1.5.1.5). Catalysed by methylenetetrahydrofolate dehydrogenase (NADP+) / methenyltetrahydrofolate cyclohydrolase / formyltetrahydrofolate synthetase: pug (111052053). Alternatively: 5,10-Methylenetetrahydrofolate + NAD+ <=> 5,10-Methenyltetrahydrofolate + NADH (R01218, EC 1.5.1.15). Catalysed by methylenetetrahydrofolate dehydrogenase(NAD+) / 5,10-methenyltetrahydrofolate cyclohydrolase: Nmdmc (111060905).
3) 5,10-Methenyltetrahydrofolate <=> 10-Formyltetrahydrofolate. 5,10-Methenyltetrahydrofolate + H2O <=> 10-Formyltetrahydrofolate + H+ (R01655, EC 3.5.4.9). Catalysed by methylenetetrahydrofolate dehydrogenase (NADP+) / methenyltetrahydrofolate cyclohydrolase / formyltetrahydrofolate synthetase: pug; methylenetetrahydrofolate dehydrogenase(NAD+) / 5,10-methenyltetrahydrofolate cyclohydrolase: Nmdmc.
4) 10-Formyltetrahydrofolate => Tetrahydrofolate. Tetrahydrofolate + Formate + ATP <=> ADP + Orthophosphate + 10-Formyltetrahydrofolate (R00943, EC 6.3.4.3). Catalysed by methylenetetrahydrofolate dehydrogenase (NADP+) / methenyltetrahydrofolate cyclohydrolase / formyltetrahydrofolate synthetase: pug.

[Coenzyme A biosynthesis, pantothenate => CoA (module M00120, complete in this genome)]
1) Pantothenate => D-4'-Phosphopantothenate. ATP + Pantothenate <=> ADP + D-4'-Phosphopantothenate (R03018, EC 2.7.1.33). Catalysed by type II pantothenate kinase: fbl (111047771).
2) D-4'-Phosphopantothenate => (R)-4'-Phosphopantothenoyl-L-cysteine. ATP + D-4'-Phosphopantothenate + L-Cysteine <=> AMP + Diphosphate + (R)-4'-Phosphopantothenoyl-L-cysteine (R04230, EC 6.3.2.51). Catalysed by phosphopantothenate---cysteine ligase (ATP): Ppcs (111047123).
3) (R)-4'-Phosphopantothenoyl-L-cysteine => Pantetheine 4'-phosphate. (R)-4'-Phosphopantothenoyl-L-cysteine <=> Pantetheine 4'-phosphate + CO2 (R03269, EC 4.1.1.36). Catalysed by phosphopantothenoylcysteine decarboxylase: Ppcdc (111043229).
4) Pantetheine 4'-phosphate => Dephospho-CoA. ATP + Pantetheine 4'-phosphate <=> Diphosphate + Dephospho-CoA (R03035, EC 2.7.7.3). Catalysed by phosphopantetheine adenylyltransferase / dephospho-CoA kinase: 111053869.
5) Dephospho-CoA => CoA. ATP + Dephospho-CoA <=> ADP + CoA (R00130, EC 2.7.1.24). Catalysed by phosphopantetheine adenylyltransferase / dephospho-CoA kinase: 111053869.

[Molybdenum cofactor biosynthesis, GTP => molybdenum cofactor (module M00880, complete in this genome)]
1) GTP => (8S)-3',8-Cyclo-7,8-dihydroguanosine 5'-triphosphate. GTP + S-Adenosyl-L-methionine + Reduced acceptor <=> (8S)-3',8-Cyclo-7,8-dihydroguanosine 5'-triphosphate + 5'-Deoxyadenosine + L-Methionine + Acceptor (R09394, EC 4.1.99.22). Catalysed by GTP 3',8-cyclase / cyclic pyranopterin monophosphate synthase: Mocs1 (111055543).
2) (8S)-3',8-Cyclo-7,8-dihydroguanosine 5'-triphosphate => Precursor Z. (8S)-3',8-Cyclo-7,8-dihydroguanosine 5'-triphosphate + H2O <=> Precursor Z + Diphosphate (R11372, EC 4.6.1.17). Catalysed by GTP 3',8-cyclase / cyclic pyranopterin monophosphate synthase: Mocs1.
3) Precursor Z => Molybdopterin. Precursor Z + 2 Thiocarboxy-[sulfur-carrier protein] <=> Molybdopterin + 2 Sulfur-carrier protein (R09395, EC 2.8.1.12). Catalysed by molybdopterin synthase catalytic subunit: Mocs2B (120350947).
4) Molybdopterin => Adenylated molybdopterin. ATP + Molybdopterin <=> Diphosphate + Adenylated molybdopterin (R09726, EC 2.7.7.75). Catalysed by gephyrin: 111044617.
5) Adenylated molybdopterin => Molybdoenzyme molybdenum cofactor. Adenylated molybdopterin + Molybdate <=> Molybdoenzyme molybdenum cofactor + AMP + H2O (R09735, EC 2.10.1.1). Catalysed by gephyrin: 111044617.

[Glutathione biosynthesis, glutamate => glutathione (module M00118, complete in this genome)]
1) L-Glutamate => gamma-L-Glutamyl-L-cysteine. ATP + L-Glutamate + L-Cysteine <=> ADP + Orthophosphate + gamma-L-Glutamyl-L-cysteine (R00894, EC 6.3.2.2). Catalysed by glutamate---cysteine ligase catalytic subunit: 111057048, 120348955; glutamate---cysteine ligase regulatory subunit: Gclm (111064057).
2) gamma-L-Glutamyl-L-cysteine => Glutathione. ATP + gamma-L-Glutamyl-L-cysteine + Glycine <=> ADP + Orthophosphate + Glutathione (R00497, EC 6.3.2.3). Catalysed by glutathione synthase: 111064183.

[Heme biosynthesis, plants and bacteria, glutamate => heme (module M00121, partly present)]
1) L-Glutamate => L-Glutamyl-tRNA(Glu). tRNA(Glu) + L-Glutamate + ATP <=> L-Glutamyl-tRNA(Glu) + Diphosphate + AMP (R05578, EC 6.1.1.17). Catalysed by glutamyl-tRNA synthetase: GluRS-m (111054993); bifunctional glutamyl/prolyl-tRNA synthetase: GluProRS (111052375).
2) L-Glutamyl-tRNA(Glu) => (S)-4-Amino-5-oxopentanoate. Reaction R04109. No gene is listed for this step.
3) (S)-4-Amino-5-oxopentanoate => 5-Aminolevulinate. Reaction R02272. No gene is listed for this step.
4) 5-Aminolevulinate => Porphobilinogen. 2 5-Aminolevulinate <=> Porphobilinogen + 2 H2O (R00036, EC 4.2.1.24). Catalysed by porphobilinogen synthase: 111055394.
5) Porphobilinogen => Hydroxymethylbilane. 4 Porphobilinogen + H2O <=> Hydroxymethylbilane + 4 Ammonia (R00084, EC 2.5.1.61). Catalysed by hydroxymethylbilane synthase: l(3)02640 (111050378).
6) Hydroxymethylbilane => Uroporphyrinogen III. Reaction R03165. No gene is listed for this step.
7) Uroporphyrinogen III => Coproporphyrinogen III. Uroporphyrinogen III <=> Coproporphyrinogen III + 4 CO2 (R03197, EC 4.1.1.37). Catalysed by uroporphyrinogen decarboxylase: Urod (111053597).
8) Coproporphyrinogen III => Protoporphyrinogen IX. Coproporphyrinogen III + Oxygen <=> Protoporphyrinogen IX + 2 CO2 + 2 H2O (R03220, EC 1.3.3.3). Catalysed by coproporphyrinogen III oxidase: Coprox (111055341).
9) Protoporphyrinogen IX => Protoporphyrin. Protoporphyrinogen IX + 3 Oxygen <=> Protoporphyrin + 3 Hydrogen peroxide (R03222, EC 1.3.3.4). Catalysed by protoporphyrinogen/coproporphyrinogen III oxidase: 111050494, 120350797.
10) Protoporphyrin => Heme. Protoporphyrin + Fe2+ <=> Heme + 2 H+ (R00310, EC 4.98.1.1). Catalysed by protoporphyrin/coproporphyrin ferrochelatase: FeCH (111056077).

[Ascorbate biosynthesis, animals, glucose-1P => ascorbate (module M00129, partly present)]
1) D-Glucose 1-phosphate => UDP-glucose. UTP + D-Glucose 1-phosphate <=> Diphosphate + UDP-glucose (R00289, EC 2.7.7.9). Catalysed by UTP--glucose-1-phosphate uridylyltransferase: UGP (111054366).
2) UDP-glucose => UDP-glucuronate. UDP-glucose + H2O + 2 NAD+ <=> UDP-glucuronate + 2 NADH + 2 H+ (R00286, EC 1.1.1.22). Catalysed by UDPglucose 6-dehydrogenase: 111045733, 120352067.
3) UDP-glucuronate => beta-D-Glucuronoside. UDP-glucuronate + ROH <=> UDP + beta-D-Glucuronoside (R01383, EC 2.4.1.17). Catalysed by glucuronosyltransferase: 111044292, 111044317, 111044917, 111045820, 111048417, 111048419, 111048752, 111053419, 111053971, 111054831, 111055741, 111057825, 111058748, 111059173, 111062102, 111064150, 111064243, 120353253, 120356133.
4) beta-D-Glucuronoside => D-Glucuronate. H2O + beta-D-Glucuronoside <=> D-Glucuronate + Alcohol (R01478, EC 3.2.1.31). Catalysed by beta-glucuronidase: 111049067, 111049544.
5) D-Glucuronate => L-Gulonate. L-Gulonate + NADP+ <=> D-Glucuronate + NADPH + H+ (R01481, EC 1.1.1.2). Catalysed by alcohol dehydrogenase (NADP+): 111044554, 111058301, 120351290.
6) L-Gulonate => L-Gulono-1,4-lactone. L-Gulono-1,4-lactone + H2O <=> L-Gulonate (R02933, EC 3.1.1.17). Catalysed by gluconolactonase: 111048025, 111048705, 111049293, 111051732, 111053276, 111053277, 111059945, 111064168, 120356060.
7) L-Gulono-1,4-lactone => Ascorbate. Reaction R03184 then R00647 or R10053. No gene is listed for this step.

[De novo pyrimidine biosynthesis, glutamine (+ PRPP) => UMP (module M00051, partly present)]
1) L-Glutamine => Carbamoyl phosphate. 2 ATP + L-Glutamine + HCO3- + H2O <=> 2 ADP + Orthophosphate + L-Glutamate + Carbamoyl phosphate (R00575, EC 6.3.5.5). Catalysed by carbamoyl-phosphate synthase / aspartate carbamoyltransferase / dihydroorotase: rudimentary (111048445).
2) Carbamoyl phosphate => N-Carbamoyl-L-aspartate. Carbamoyl phosphate + L-Aspartate <=> Orthophosphate + N-Carbamoyl-L-aspartate (R01397, EC 2.1.3.2). Catalysed by carbamoyl-phosphate synthase / aspartate carbamoyltransferase / dihydroorotase: rudimentary.
3) N-Carbamoyl-L-aspartate => (S)-Dihydroorotate. (S)-Dihydroorotate + H2O <=> N-Carbamoyl-L-aspartate (R01993, EC 3.5.2.3). Catalysed by dihydroorotase: 111063287; carbamoyl-phosphate synthase / aspartate carbamoyltransferase / dihydroorotase: rudimentary.
4) (S)-Dihydroorotate => Orotate. (S)-Dihydroorotate + Quinone <=> Orotate + Hydroquinone (R01868, EC 1.3.5.2). Catalysed by dihydroorotate dehydrogenase: Dhod (111060048), 111062619, 120352254.
5) Orotate + 5-Phospho-alpha-D-ribose 1-diphosphate => Orotidine 5'-phosphate. Orotidine 5'-phosphate + Diphosphate <=> Orotate + 5-Phospho-alpha-D-ribose 1-diphosphate (R01870, EC 2.4.2.10). Catalysed by uridine monophosphate synthetase: r-l (111046935).
6) Orotidine 5'-phosphate => UMP. Orotidine 5'-phosphate <=> UMP + CO2 (R00965, EC 4.1.1.23). Catalysed by uridine monophosphate synthetase: r-l.

[Heme biosynthesis, bacteria, glutamyl-tRNA => coproporphyrin III => heme (module M00926, partly present)]
1) L-Glutamyl-tRNA(Glu) => (S)-4-Amino-5-oxopentanoate. Reaction R04109. No gene is listed for this step.
2) (S)-4-Amino-5-oxopentanoate => 5-Aminolevulinate. Reaction R02272. No gene is listed for this step.
3) 5-Aminolevulinate => Porphobilinogen. Reaction R00036 (111055394), as in step 4 of module M00121.
4) Porphobilinogen => Hydroxymethylbilane. Reaction R00084 (l(3)02640), as in step 5 of module M00121.
5) Hydroxymethylbilane => Uroporphyrinogen III. Reaction R03165. No gene is listed for this step.
6) Uroporphyrinogen III => Coproporphyrinogen III. Reaction R03197 (Urod), as in step 7 of module M00121.
7) Coproporphyrinogen III => Coproporphyrin III. Coproporphyrinogen III + 3 Oxygen <=> Coproporphyrin III + 3 Hydrogen peroxide (R04178, EC 1.3.3.15). Catalysed by protoporphyrinogen/coproporphyrinogen III oxidase: 111050494, 120350797.
8) Coproporphyrin III => Fe-coproporphyrin III. Fe-coproporphyrin III + 2 H+ <=> Coproporphyrin III + Fe2+ (R11329, EC 4.99.1.9). Catalysed by protoporphyrin/coproporphyrin ferrochelatase: FeCH.
9) Fe-coproporphyrin III => Heme. Reaction R11522. No gene is listed for this step.

[NAD biosynthesis, tryptophan => quinolinate => NAD (module M00912, partly present)]
1) L-Tryptophan => L-Formylkynurenine. L-Tryptophan + Oxygen <=> L-Formylkynurenine (R00678, EC 1.13.11.11). Catalysed by tryptophan 2,3-dioxygenase: vermilion (111048188).
2) L-Formylkynurenine => L-Kynurenine. L-Formylkynurenine + H2O <=> Formate + L-Kynurenine (R01959, EC 3.5.1.9). Catalysed by arylformamidase: 111051633.
3) L-Kynurenine => 3-Hydroxy-L-kynurenine. L-Kynurenine + Oxygen + NADPH + H+ <=> 3-Hydroxy-L-kynurenine + NADP+ + H2O (R01960, EC 1.14.13.9). Catalysed by kynurenine 3-monooxygenase: cn (111059443).
4) 3-Hydroxy-L-kynurenine => 3-Hydroxyanthranilate. Reaction R02668. No gene is listed for this step.
5) 3-Hydroxyanthranilate => 2-Amino-3-carboxymuconate semialdehyde. Reaction R02665. No gene is listed for this step.
6) 2-Amino-3-carboxymuconate semialdehyde => Quinolinate. Quinolinate + H2O <=> 2-Amino-3-carboxymuconate semialdehyde (R04293). Non-enzymatic.
7) Quinolinate => Nicotinate D-ribonucleotide. Reaction R03348. No gene is listed for this step.
8) Nicotinate D-ribonucleotide => Deamino-NAD+. ATP + Nicotinate D-ribonucleotide <=> Diphosphate + Deamino-NAD+ (R03005, EC 2.7.7.1, 2.7.7.18). Catalysed by nicotinamide mononucleotide adenylyltransferase: Nmnat (111051543).
9) Deamino-NAD+ => NAD+. ATP + Deamino-NAD+ + L-Glutamine + H2O <=> AMP + Diphosphate + NAD+ + L-Glutamate (R00257, EC 6.3.5.1). Catalysed by NAD+ synthase (glutamine-hydrolysing): Nadsyn (111054897).

[Lipoic acid biosynthesis, plants and bacteria, octanoyl-ACP => dihydrolipoyl-E2/H (module M00881, partly present)]
1) Octanoyl-[acp] => [Lipoyl-carrier protein E2]-N6-octanoyl-L-lysine. Octanoyl-[acp] + Lipoyl-carrier protein E2 <=> [Lipoyl-carrier protein E2]-N6-octanoyl-L-lysine + Acyl-carrier protein (R12427, EC 2.3.1.181). Catalysed by lipoyltransferase 1: Lipt1 (111050157).
2) [Lipoyl-carrier protein E2]-N6-octanoyl-L-lysine => Enzyme N6-(dihydrolipoyl)lysine. [Lipoyl-carrier protein E2]-N6-octanoyl-L-lysine + [Fe-S] cluster scaffold protein carrying a [4Fe-4S]2+ cluster + 2 S-Adenosyl-L-methionine + 2 Reduced [2Fe-2S] ferredoxin + 8 H+ <=> Enzyme N6-(dihydrolipoyl)lysine + [Fe-S] cluster scaffold protein + 2 Hydrogen sulfide + 4 Fe2+ + 2 L-Methionine + 2 5'-Deoxyadenosine + 2 Oxidized [2Fe-2S] ferredoxin (R12423, EC 2.8.1.8). Catalysed by lipoyl synthase: 111063955, 120353940, 120355869.
3) From the substrate of step 1: Octanoyl-[acp] => [Glycine cleavage system H]-N6-octanoyl-L-lysine. Reaction R12428. No gene is listed for this step.
4) [Glycine cleavage system H]-N6-octanoyl-L-lysine => Dihydrolipoylprotein. [Glycine cleavage system H]-N6-octanoyl-L-lysine + [Fe-S] cluster scaffold protein carrying a [4Fe-4S]2+ cluster + 2 S-Adenosyl-L-methionine + 2 Reduced [2Fe-2S] ferredoxin + 8 H+ <=> Dihydrolipoylprotein + [Fe-S] cluster scaffold protein + 2 Hydrogen sulfide + 4 Fe2+ + 2 L-Methionine + 2 5'-Deoxyadenosine + 2 Oxidized [2Fe-2S] ferredoxin (R12424, EC 2.8.1.8). Catalysed by lipoyl synthase: 111063955, 120353940, 120355869.

[Further reactions]
  Malonyl-[acp] methyl ester => 3-Ketoglutaryl-[acp] methyl ester. Malonyl-[acp] methyl ester + Malonyl-[acyl-carrier protein] <=> 3-Ketoglutaryl-[acp] methyl ester + CO2 + Acyl-carrier protein (R10115, EC 2.3.1.179). Catalysed by 3-oxoacyl-[acyl-carrier-protein] synthase II: 111046867.
  Glutaryl-[acp] methyl ester => 3-Ketopimeloyl-[acp] methyl ester. Glutaryl-[acp] methyl ester + Malonyl-[acyl-carrier protein] <=> 3-Ketopimeloyl-[acp] methyl ester + CO2 + Acyl-carrier protein (R10119, EC 2.3.1.179). Catalysed by 3-oxoacyl-[acyl-carrier-protein] synthase II: 111046867.
  Riboflavin => FMN. ATP + Riboflavin <=> ADP + FMN (R00549, EC 2.7.1.26). Catalysed by riboflavin kinase: Rfk (120350903).
  FMN => FAD. ATP + FMN <=> Diphosphate + FAD (R00161, EC 2.7.7.2). Catalysed by FAD synthetase: 111043463.
  5-Methoxy-2-methyl-3-(all-trans-polyprenyl)benzene-1,4-diol => 3-Demethylubiquinol. 5-Methoxy-2-methyl-3-(all-trans-polyprenyl)benzene-1,4-diol + Reduced acceptor + Oxygen <=> 3-Demethylubiquinol + Acceptor + H2O (R12067, EC 1.14.99.60). Catalysed by 3-demethoxyubiquinol 3-hydroxylase: Coq7.
  Cob(II)yrinate a,c diamide => Adenosyl cobyrinate a,c diamide. 2 ATP + 2 Cob(II)yrinate a,c diamide + [Reduced NADPH---hemoprotein reductase] <=> 2 Triphosphate + 2 Adenosyl cobyrinate a,c diamide + [Oxidized NADPH---hemoprotein reductase] (R12184, EC 2.5.1.17). Catalysed by cob(I)alamin adenosyltransferase: 111046863.
  D-Fructose 6-phosphate => D-Mannose 6-phosphate. D-Mannose 6-phosphate <=> D-Fructose 6-phosphate (R00772, EC 5.3.1.8). Catalysed by mannose-6-phosphate isomerase: Mpi (111062075).
  D-Mannose 6-phosphate <=> D-Mannose 1-phosphate (R01818, EC 5.4.2.8). Catalysed by phosphomannomutase: Pmm2 (111047049).
  D-Mannose 1-phosphate => GDP-mannose. GTP + D-Mannose 1-phosphate <=> Diphosphate + GDP-mannose (R00885, EC 2.7.7.13). Catalysed by mannose-1-phosphate guanylyltransferase: Gmppb (111048927), Gmppa (111060212).
  Glycine => 5-Aminolevulinate. Succinyl-CoA + Glycine <=> 5-Aminolevulinate + CoA + CO2 (R00830, EC 2.3.1.37). Catalysed by 5-aminolevulinate synthase: Alas (111043293).
  Dihydropteroate => Dihydrofolate. ATP + Dihydropteroate + L-Glutamate <=> ADP + Orthophosphate + Dihydrofolate (R02237, EC 6.3.2.17). Catalysed by folylpolyglutamate synthase: 111052743.
  Dihydrofolate <=> Tetrahydrofolate. Tetrahydrofolate + NAD+ <=> Dihydrofolate + NADH + H+ (R00936, EC 1.5.1.3). Catalysed by dihydrofolate reductase: Dhfr (111051898), 111057454.
  Dihydrofolate <=> Tetrahydrofolate. Tetrahydrofolate + NADP+ <=> Dihydrofolate + NADPH + H+ (R00939, EC 1.5.1.3). Catalysed by dihydrofolate reductase: Dhfr, 111057454.
  2-Oxo-3-hydroxy-4-phosphobutanoate <=> O-Phospho-4-hydroxy-L-threonine. O-Phospho-4-hydroxy-L-threonine + 2-Oxoglutarate <=> 2-Oxo-3-hydroxy-4-phosphobutanoate + L-Glutamate (R05085, EC 2.6.1.52). Catalysed by phosphoserine aminotransferase: 111063659.
  Pyridoxine phosphate => Pyridoxal phosphate. Pyridoxine phosphate + Oxygen <=> Hydrogen peroxide + Pyridoxal phosphate (R00278, EC 1.4.3.5). Catalysed by pyridoxamine 5'-phosphate oxidase: 111044783, 111049093, 120356384.
  Thiamin monophosphate => Thiamine. Thiamin monophosphate + H2O <=> Thiamine + Orthophosphate (R02135, EC 3.1.3.1). Catalysed by alkaline phosphatase: 111043695, 111045581, 111052817, 111054115, 111057276, 111058397.
  Thiamine => Thiamin diphosphate. ATP + Thiamine <=> AMP + Thiamin diphosphate (R00619, EC 2.7.6.2). Catalysed by thiamine pyrophosphokinase: 111050338.
  L-Valine <=> 3-Methyl-2-oxobutanoic acid. L-Valine + 2-Oxoglutarate <=> 3-Methyl-2-oxobutanoic acid + L-Glutamate (R01214, EC 2.6.1.42). Catalysed by branched-chain amino acid aminotransferase: Bcat (111051185).
  3-Aminopropanal => beta-Alanine. 3-Aminopropanal + NAD+ + H2O <=> beta-Alanine + NADH + H+ (R00904, EC 1.2.1.3). Catalysed by aldehyde dehydrogenase (NAD+): 111053262, 111063401.
  Dihydrolipoylprotein => Enzyme N6-(dihydrolipoyl)lysine. Dihydrolipoylprotein + Lipoyl-carrier protein E2 <=> Glycine cleavage system H + Enzyme N6-(dihydrolipoyl)lysine (R12432, EC 2.3.1.204). Catalysed by lipoyltransferase 1: Lipt1.
  7,8-Dihydroneopterin 3'-triphosphate => 7,8-Dihydroneopterin. 7,8-Dihydroneopterin 3'-triphosphate + 3 H2O <=> 7,8-Dihydroneopterin + 3 Orthophosphate (R04620, EC 3.1.3.1). Catalysed by alkaline phosphatase: 111043695, 111045581, 111052817, 111054115, 111057276, 111058397.
  Phylloquinol => Vitamin K1 epoxide. Gla protein + Vitamin K1 epoxide + H2O <=> Gla protein precursor + Phylloquinol + CO2 + Oxygen (R05144, EC 4.1.1.90). Catalysed by vitamin K-dependent gamma-carboxylase: 111051519.
  Vitamin K1 epoxide => Phylloquinone. Phylloquinone + Oxidized dithiothreitol + H2O <=> Vitamin K1 epoxide + Dithiothreitol (R03511, EC 1.17.4.4). Catalysed by vitamin-K-epoxide reductase (warfarin-sensitive): 111046624, 120355860.
  Heme => Heme O. Heme + H2O + trans,trans-Farnesyl diphosphate <=> Heme O + Diphosphate (R07411, EC 2.5.1.141). Catalysed by heme o synthase: 111051249.
  Heme O => Heme A. Heme O + H2O + 2 Acceptor <=> Heme A + 2 Reduced acceptor (R07412, EC 1.17.99.9). Catalysed by heme a synthase: 111060004.
  GTP => 7,8-Dihydroneopterin 3'-triphosphate. GTP + H2O <=> 7,8-Dihydroneopterin 3'-triphosphate + Formate (R00424, EC 3.5.4.16). Catalysed by GTP cyclohydrolase IA: Pu (111049139).
  7,8-Dihydroneopterin 3'-triphosphate => 6-Pyruvoyltetrahydropterin. 7,8-Dihydroneopterin 3'-triphosphate <=> 6-Pyruvoyltetrahydropterin + Triphosphate (R04286, EC 4.2.3.12). Catalysed by 6-pyruvoyltetrahydropterin/6-carboxytetrahydropterin synthase: purple (111058039).
  6-Pyruvoyltetrahydropterin => Tetrahydrobiopterin. Tetrahydrobiopterin + 2 NADP+ <=> 6-Pyruvoyltetrahydropterin + 2 NADPH + 2 H+ (R08208, EC 1.1.1.153). Catalysed by sepiapterin reductase: Sptr (111051224).
  Menaquinol => 2,3-Epoxymenaquinone. 2,3-Epoxymenaquinone + Gla protein + H2O <=> Menaquinol + Gla protein precursor + CO2 + Oxygen (R09991, EC 4.1.1.90). Catalysed by vitamin K-dependent gamma-carboxylase: 111051519.
  2,3-Epoxymenaquinone => Menaquinone. 2,3-Epoxymenaquinone + Dithiothreitol <=> Menaquinone + Oxidized dithiothreitol + H2O (R09992, EC 1.17.4.4). Catalysed by vitamin-K-epoxide reductase (warfarin-sensitive): 111046624, 120355860.
  NAD+ => NADP+. ATP + NAD+ <=> ADP + NADP+ (R00104, EC 2.7.1.23). Catalysed by NAD+ kinase: 111050628, Nadk2 (111061625).
  Dihydrofolate <=> Folate. Dihydrofolate + NAD+ <=> Folate + NADH + H+ (R02235, EC 1.5.1.3). Catalysed by dihydrofolate reductase: Dhfr, 111057454.
  Folate => Tetrahydrofolate. Tetrahydrofolate + 2 NAD+ <=> Folate + 2 NADH + 2 H+ (R00937, EC 1.5.1.3). Catalysed by dihydrofolate reductase: Dhfr, 111057454.
  Tetrahydrofolate <=> THF-L-glutamate. ATP + Tetrahydrofolate + L-Glutamate <=> ADP + Orthophosphate + THF-L-glutamate (R00942, EC 6.3.2.17). Catalysed by folylpolyglutamate synthase: 111052743.
  Folate => Tetrahydrofolate. Tetrahydrofolate + 2 NADP+ <=> Folate + 2 NADPH + 2 H+ (R00940, EC 1.5.1.3). Catalysed by dihydrofolate reductase: Dhfr, 111057454.
  Dihydrofolate <=> Folate. Dihydrofolate + NADP+ <=> Folate + NADPH + H+ (R02236, EC 1.5.1.3). Catalysed by dihydrofolate reductase: Dhfr, 111057454.
  Enzyme N6-(dihydrolipoyl)lysine <=> Enzyme N6-(lipoyl)lysine. Enzyme N6-(dihydrolipoyl)lysine + NAD+ <=> Enzyme N6-(lipoyl)lysine + NADH + H+ (R07618, EC 1.8.1.4). Catalysed by dihydrolipoyl dehydrogenase: 111059050.
  Pyridoxal <=> Pyridoxal phosphate. Pyridoxal phosphate + H2O <=> Pyridoxal + Orthophosphate (R00173, EC 3.1.3.74). Catalysed by pyridoxal phosphate phosphatase PHOSPHO2: 111063136.
  Pyridoxal <=> Pyridoxal phosphate. ATP + Pyridoxal <=> ADP + Pyridoxal phosphate (R00174, EC 2.7.1.35). Catalysed by pyridoxine kinase: 111048103.
  L-Methionine => S-Adenosyl-L-methionine. Orthophosphate + Diphosphate + S-Adenosyl-L-methionine <=> ATP + L-Methionine + H2O (R00177, EC 2.5.1.6). Catalysed by S-adenosylmethionine synthetase: 111043307, Sam-S (111048963).
  Nicotinate => Nicotinate D-ribonucleotide. Nicotinate D-ribonucleotide + Diphosphate + ADP + Orthophosphate <=> Nicotinate + 5-Phospho-alpha-D-ribose 1-diphosphate + ATP + H2O + H+ (R01724, EC 6.3.4.21). Catalysed by nicotinate phosphoribosyltransferase: Naprt (111046435).
  Cob(I)alamin => Cobamide coenzyme. ATP + Cob(I)alamin <=> Triphosphate + Cobamide coenzyme (R01492, EC 2.5.1.17). Catalysed by cob(I)alamin adenosyltransferase: 111046863.
  Pyridoxine <=> Pyridoxine phosphate. ATP + Pyridoxine <=> ADP + Pyridoxine phosphate (R01909, EC 2.7.1.35). Catalysed by pyridoxine kinase: 111048103.
  Pyridoxine <=> Pyridoxine phosphate. Pyridoxine + Orthophosphate <=> Pyridoxine phosphate + H2O (R01911, EC 3.1.3.74). Catalysed by pyridoxal phosphate phosphatase PHOSPHO2: 111063136.
  Retinol <=> Retinal. Retinol + NAD+ <=> Retinal + NADH + H+ (R02124, EC 1.1.1.105). Catalysed by all-trans-retinol dehydrogenase (NAD+): 111058478.
  3-(4-Hydroxyphenyl)pyruvate => Homogentisate. 3-(4-Hydroxyphenyl)pyruvate + Oxygen <=> Homogentisate + CO2 (R02521, EC 1.13.11.27). Catalysed by 4-hydroxyphenylpyruvate dioxygenase: 111064377.
  L-Cysteine => [Enzyme]-S-sulfanylcysteine. [Enzyme]-cysteine + L-Cysteine <=> [Enzyme]-S-sulfanylcysteine + L-Alanine (R07460, EC 2.8.1.7). Catalysed by cysteine desulfurase: Nfs1 (111052876).
  Retinol <=> Retinal. Retinol + NADP+ <=> Retinal + NADPH + H+ (R08379, EC 1.1.1.300). Catalysed by retinol dehydrogenase 12: 111054367, 111054827, 111058880, 111059752, 111061800.
  7,8-Dihydrobiopterin => Tetrahydrobiopterin. Tetrahydrobiopterin + NADP+ <=> 7,8-Dihydrobiopterin + NADPH + H+ (R11765, EC 1.5.1.3). Catalysed by dihydrofolate reductase: Dhfr, 111057454.
  THF-polyglutamate <=> THF-polyglutamate. ATP + THF-polyglutamate(n) + L-Glutamate <=> ADP + Orthophosphate + THF-polyglutamate(n+1) (R04241, EC 6.3.2.17). Catalysed by folylpolyglutamate synthase: 111052743.
  THF-polyglutamate => Tetrahydrofolate. THF-polyglutamate + (n-1) H2O <=> Tetrahydrofolate + (n-1) L-Glutamate (R04242, EC 3.4.19.9). Catalysed by gamma-glutamyl hydrolase: 111053256, 111053436, 111058597.

[Modules complete in this genome]
  Ubiquinone biosynthesis, eukaryotes, 4-hydroxybenzoate + polyprenyl-PP => ubiquinone (M00128)
  Adenine ribonucleotide biosynthesis, IMP => ADP,ATP (M00049)
  Pyrimidine ribonucleotide biosynthesis, UMP => UDP/UTP,CDP/CTP (M00052)
  C1-unit interconversion, eukaryotes (M00141)
  Glutathione biosynthesis, glutamate => glutathione (M00118)
  Coenzyme A biosynthesis, pantothenate => CoA (M00120)
  Tetrahydrobiopterin biosynthesis, GTP => BH4 (M00842)
  Molybdenum cofactor biosynthesis, GTP => molybdenum cofactor (M00880)
